One subsystem of A_ferroxidans_model (morganerobert/MEMOTE-scores-Microbacterium-sp.CGR1-Acidithiobacillus-ferroxidans), a genome-scale metabolic model of an organism or community that the file does not name: 10 reactions.
The model file names no subsystems; reactions are grouped by the subsystem or pathway that their identifiers have in BiGG, VMH, KEGG or MetaCyc, so a group may be only a fragment of its pathway.

1. Arabinose-5-phosphate isomerase, EC 5.3.1.13
   D-Ribulose_5-phosphate <=> D-Arabinose_5-phosphate  (cytoplasm)

2. glycerol kinase, EC 2.7.1.30
   ATP + Glycerol <=> H+ + ADP + sn-Glycerol_3-phosphate  (cytoplasm)

3. Phosphoglycolate phosphatase, EC 3.1.3.18
   H2O + 2-Phosphoglycolate => Orthophosphate + Glycolate  (cytoplasm)

4. glycerol-3-phosphate dehydrogenase (NADP), EC 1.1.1.94
   H+ + NADPH + Glycerone_phosphate => NADP + sn-Glycerol_3-phosphate  (cytoplasm)

5. Amylomaltase (maltotriose), EC 2.4.1.25
   Maltotriose + beta-Maltose <=> beta-D-Glucose + Maltotetraose  (cytoplasm)

6. mannose-6-phosphate isomerase, EC 5.3.1.8
   beta-D-Fructose_6-phosphate <=> D-Mannose_6-phosphate  (cytoplasm)

7. phosphomannomutase, EC 5.4.2.8
   D-Mannose_6-phosphate <=> D-Mannose_1-phosphate  (cytoplasm)

8. phosphoglucomutase, EC 5.4.2.2, 5.4.2.5, 5.4.2.8
   beta-D-Glucose_1-phosphate <=> beta-D-Glucose_6-phosphate  (cytoplasm)

9. Methylmalonyl-CoA mutase
   Methylmalonyl-CoA <=> Succinyl-CoA  (cytoplasm)

10. Methylmalonyl-CoA decarboxylase, EC 4.1.1.41, 4.1.1.9
   H+ + Methylmalonyl-CoA => CO2 + Propionyl-CoA  (cytoplasm)

Subsystem: Alternate Carbon Metabolism